One subsystem of BY (cumbof/muODE), a genome-scale metabolic model of an organism or community that the file does not name: 6 reactions and 6 genes.

1. (R)-3-Hydroxytetradecanoly-[acyl-carrier-protein]:UDP-N-acetyl-glucosamine 3-O-(3-hydroxytetradecanoyl)transferase, EC 2.3.1.129
   UDP-N-acetylglucosamine + HMA -> UDP-3-O-(beta-hydroxymyristoyl)-N-acetylglucosamine + ACP  (cytosol)
   Genes: CM170637_1_2324
   KEGG R04567; MetaNetX MNXR105028

2. UDP-3-O-[(3R)-3-hydroxymyristoyl]-N-acetylglucosamine amidohydrolase, EC 3.5.1.108
   H2O + UDP-3-O-(beta-hydroxymyristoyl)-N-acetylglucosamine <-> Acetate + UDP-3-O-(beta-hydroxymyristoyl)-D-glucosamine  (cytosol)
   Genes: CM170637_1_2325
   KEGG R04587; MetaNetX MNXR105110

3. (3R)-3-hydroxymyristoyl-[acyl-carrier protein]:UDP-3-O-[(3R)-3-hydroxymyristoyl]-alpha-D-glucosamine N-acetyltransferase, EC 2.3.1.191
   UDP-3-O-(beta-hydroxymyristoyl)-D-glucosamine + HMA -> H+ + UDP-2,3-bis(3-hydroxytetradecanoyl)glucosamine + ACP  (cytosol)
   Genes: CM170637_1_2326
   KEGG R04550; MetaNetX MNXR105007

4. UDP-2,3-bis[(3R)-3-hydroxymyristoyl]-alpha-D-glucosamine 2,3-bis[(3R)-3-hydroxymyristoyl]-beta-D-glucosaminyl 1-phosphate phosphohydrolase, EC 3.6.1.54
   H2O + UDP-2,3-bis(3-hydroxytetradecanoyl)glucosamine -> 2 H+ + UMP + Lipid X  (cytosol)
   Genes: CM170637_1_518
   KEGG R04549; MetaNetX MNXR105170

5. UDP-2,3-bis(3-hydroxytetradecanoyl)glucosamine:2,3-bis-(3-hydroxytetradecanoyl)-alpha-D-glucosaminyl-1-phosphate 2,3-bis(3-hydroxytetradecanoyl)-glucosaminyltransferase, EC 2.4.1.182
   UDP-2,3-bis(3-hydroxytetradecanoyl)glucosamine + Lipid X <-> UDP + Lipid A disaccharide  (cytosol)
   Genes: CM170637_1_2146
   KEGG R04606; MetaNetX MNXR101119

6. ATP:2,3,2',3'-tetrakis(3-hydroxytetradecanoyl)-D-glucosaminyl-beta-D-1,6-glucosaminyl-alpha-phosphate 4-O'-phosphotransferase, EC 2.7.1.130
   ATP + Lipid A disaccharide -> H+ + ADP + Lipid IV(A)  (cytosol)
   Genes: CM170637_1_4920
   KEGG R04657; MetaNetX MNXR104762

Subsystem: lipid IVA biosynthesis (generic)